Escherichia_albertii_Metacyc (JunGeng/Microbiota-D3): ppGpp biosynthesis
Organism: Escherichia albertii
6 reactions and 5 genes.

- ATP + GTP -> AMP + pppGpp in the system. GTP pyrophosphokinase (EC 2.7.6.5), encoded by relA.
- pppGpp + H2O -> GTP + diphosphate + H+ in the system. guanosine 3'-diphosphate 5'-triphosphate 3'-diphosphatase (EC 3.1.7.2), encoded by spoT. PMID 365225.
- pppGpp + H2O -> ppGpp + H+ + phosphate in the system. guanosine-5'-triphosphate,3'-diphosphate phosphatase (EC 3.6.1.40), encoded by WP_113623029.1.
- ppGpp + H2O -> GDP + diphosphate + H+ in the system. guanosine-3',5'-bis(diphosphate) 3'-diphosphatase (EC 3.1.7.2), encoded by spoT.
- ATP + GDP -> AMP + ppGpp in the system. GDP diphosphokinase;GDP pyrophosphokinase (EC 2.7.6.5), encoded by relA or spoT.
- ATP + GDP -> ADP + GTP in the system. GDP kinase (EC 2.7.4.6), encoded by ndk or WP_025237462.1.

Genes: relA, spoT, ndk, WP_025237462.1, WP_113623029.1